L-tyrosine biosynthesis I in an organism or community that the file does not name
Subsystem of BT (cumbof/muODE), a genome-scale metabolic model of an organism or community that the file does not name. It holds 14 reactions and 5 genes.

- Chorismate -> Prephenate in the cytosol. Chorismate pyruvatemutase (EC 5.4.99.5), encoded by CP092641_1_1828. KEGG R01715; MetaNetX MNXR96708.
- NAD + Prephenate -> CO2 + NADH + p-hydroxyphenylpyruvate in the cytosol. Prephenate:NAD+ oxidoreductase(decarboxylating) (EC 1.3.1.12), encoded by CP092641_1_1828. KEGG R01728; MetaNetX MNXR103121.
- 2-Oxoglutarate + L-Tyrosine <-> L-Glutamate + p-hydroxyphenylpyruvate in the cytosol. L-Tyrosine:2-oxoglutarate aminotransferase (EC 2.6.1.1, 2.6.1.57, 2.6.1.27), encoded by CP092641_1_1259 or CP092641_1_1607 or CP092641_1_274 or CP092641_1_3452. KEGG R00734; MetaNetX MNXR105000.
- 2-Oxoglutarate + L-Aspartate <-> L-Glutamate + Oxaloacetate in the cytosol. L-Aspartate:2-oxoglutarate aminotransferase (EC 2.6.1.1, 2.6.1.57, 2.6.1.27), encoded by CP092641_1_1259 or CP092641_1_1607 or CP092641_1_274 or CP092641_1_3452. KEGG R00355; MetaNetX MNXR96079.
- 2-Oxoglutarate + L-Tryptophan <-> L-Glutamate + Indolepyruvate in the cytosol. L-Tryptophan:2-oxoglutarate aminotransferase (EC 2.6.1.1, 2.6.1.57, 2.6.1.27), encoded by CP092641_1_1259 or CP092641_1_1607 or CP092641_1_274 or CP092641_1_3452. KEGG R00684; MetaNetX MNXR104947.
- 2-Oxoglutarate + L-Phenylalanine <-> L-Glutamate + Phenylpyruvate in the cytosol. L-Phenylalanine:2-oxoglutarate aminotransferase (EC 2.6.1.1, 2.6.1.57, 2.6.1.27), encoded by CP092641_1_1259 or CP092641_1_1607 or CP092641_1_274 or CP092641_1_3452. MetaNetX MNXR102631.
- 2-Oxoglutarate + L-Cysteine <-> L-Glutamate + Mercaptopyruvate in the cytosol. L-Cysteine:2-oxoglutarate aminotransferase (EC 2.6.1.1, 2.6.1.57, 2.6.1.27), encoded by CP092641_1_1259 or CP092641_1_1607 or CP092641_1_274 or CP092641_1_3452. KEGG R00895, R00896; MetaNetX MNXR96990.
- 2-Oxoglutarate + L-Cysteate <-> L-Glutamate + 3-Sulfopyruvate in the cytosol. L-Cysteate:2-oxoglutarate aminotransferase (EC 2.6.1.1, 2.6.1.57, 2.6.1.27), encoded by CP092641_1_1259 or CP092641_1_1607 or CP092641_1_274 or CP092641_1_3452. KEGG R02433; MetaNetX MNXR95161.
- 2-Oxoglutarate + 3-Sulfinoalanine <-> L-Glutamate + 3-Sulfinopyruvate in the cytosol. 3-Sulfino-L-alanine:2-oxoglutarate aminotransferase (EC 2.6.1.1, 2.6.1.57, 2.6.1.27), encoded by CP092641_1_1259 or CP092641_1_1607 or CP092641_1_274 or CP092641_1_3452. KEGG R02619; MetaNetX MNXR107620.
- 2-Oxoglutarate + 5-Hydroxy-L-tryptophan <-> L-Glutamate + 5-Hydroxyindolepyruvate in the cytosol. 5-Hydroxy-L-tryptophan:2-oxoglutarate aminotransferase (EC 2.6.1.1, 2.6.1.57, 2.6.1.27), encoded by CP092641_1_1259 or CP092641_1_1607 or CP092641_1_274 or CP092641_1_3452. MetaNetX MNXR107675.
- L-Glutamate + 4-methylthio 2-oxobutyrate <-> 2-Oxoglutarate + L-Methionine in the cytosol. 2-keto-4-methylthiobutyrate transamination (EC 2.6.1.1, 2.6.1.57, 2.6.1.27), encoded by CP092641_1_1259 or CP092641_1_1607 or CP092641_1_274 or CP092641_1_3452. KEGG R07396; MetaNetX MNXR95923.
- 2-Oxoglutarate + (2S,4R)-2-amino-4-hydroxypentanedioate <-> L-Glutamate + (2R)-2-hydroxy-4-oxopentanedioate in the cytosol. L-erythro-4-Hydroxyglutamate:2-oxoglutarate aminotransferase (EC 2.6.1.1, 2.6.1.57, 2.6.1.27), encoded by CP092641_1_1259 or CP092641_1_1607 or CP092641_1_274 or CP092641_1_3452.
- L-Tyrosine + 4-methylthio 2-oxobutyrate <-> L-Methionine + p-hydroxyphenylpyruvate in the cytosol. methionine aminotransferase (EC 2.6.1.1, 2.6.1.57, 2.6.1.5, 2.6.1.27), encoded by CP092641_1_1259 or CP092641_1_1607 or CP092641_1_274 or CP092641_1_3452.
- Oxaloacetate + Pretyrosine <-> L-Aspartate + Prephenate in the cytosol. L-arogenate:2-oxoglutarate aminotransferase (EC 2.6.1.1, 2.6.1.57, 2.6.1.27), encoded by CP092641_1_1259 or CP092641_1_1607 or CP092641_1_274 or CP092641_1_3452. KEGG R01731; MetaNetX MNXR107146.

Genes: CP092641_1_1259, CP092641_1_1607, CP092641_1_274, CP092641_1_3452, CP092641_1_1828